Lahtvee2016 - Automatically generated model for S. cerevisiae - etoh60_3 (BioModels MODEL1511100008): Lysine metabolism
Organism: Saccharomyces cerevisiae
8 reactions.

1. 2-aminoadipate transaminase (U51__OLD), EC 2.6.1.39
   L-glutamate + 2-oxoadipate <-> 2-oxoglutarate + L-2-aminoadipate  (cytosol)

2. Saccharopine dehydrogenase [NAD+, L-lysine-forming] (r0690), EC 1.5.1.7
   L-saccharopine + NAD(+) + H2O <-> NADH + 2-oxoglutarate + L-lysine  (cytosol)

3. L-aminoadipate-semialdehyde dehydrogenase (r0686), EC 1.2.1.31
   ATP + NADPH + L-2-aminoadipate -> AMP + NADP(+) + L-2-aminoadipate 6-semialdehyde + diphosphate  (cytosol)

4. Saccharopine dehydrogenase [NADP+, L-glutamate-forming] (r0687), EC 1.5.1.10
   NADPH + L-glutamate + L-2-aminoadipate 6-semialdehyde <-> L-saccharopine + NADP(+) + H2O  (cytosol)

5. L-aminoadipate-semialdehyde dehydrogenase (LYS2_2_OLD), EC 1.2.1.31
   ATP + NADH + L-2-aminoadipate -> AMP + NAD(+) + L-2-aminoadipate 6-semialdehyde + diphosphate  (cytosol)

6. Homoisocitrate dehydrogenase, mitochondrial (LYS12_OLD), EC 1.1.1.87
   NAD(+) + homoisocitrate <-> NADH + 2-oxoadipate + CO2  (mitochondria)

7. Homoaconitase, mitochondrial (r0685), EC 4.2.1.36
   homoisocitrate <-> but-1-ene-1,2,4-tricarboxylate + H2O  (mitochondria)

8. 2-methylcitrate dehydratase (r0684), EC 4.2.1.79
   homocitrate <-> but-1-ene-1,2,4-tricarboxylate + H2O  (mitochondria)